One subsystem of ecModel_batch (SysBioChalmers/EnzymeConstrained_humanModels), a genome-scale metabolic model of Homo sapiens: 1018 reactions and 127 genes (part 2 of 5).

206. (reversible) (No1)
   1.5518e-06 prot_Q9BTZ2 [extracellular] + pmet_HMR_1282_REV [peroxisome] → 10,11-dihydro-12-epi-LTB4 [peroxisome] + NADP+ [peroxisome]
   Genes: DHRS4

207. (arm)
   10,11-dihydro-12-epi-LTB4 + NADP+ → pmet_HMR_1282  (peroxisome)
   Genes: DHRS4 or CBR1 or CBR3

208. (No1)
   1.1431e-06 prot_Q9BTZ2 [extracellular] + pmet_HMR_1282 [peroxisome] → 10,11-dihydro-12-oxo-LTB4 [peroxisome] + H+ [peroxisome] + NADPH [peroxisome]
   Genes: DHRS4

209. (No2)
   1.1431e-06 prot_P16152 [extracellular] + pmet_HMR_1282 [peroxisome] → 10,11-dihydro-12-oxo-LTB4 [peroxisome] + H+ [peroxisome] + NADPH [peroxisome]
   Genes: CBR1

210. (No3)
   1.1431e-06 prot_O75828 [extracellular] + pmet_HMR_1282 [peroxisome] → 10,11-dihydro-12-oxo-LTB4 [peroxisome] + H+ [peroxisome] + NADPH [peroxisome]
   Genes: CBR3

211. (reversible) (No2)
   1.5518e-06 prot_P16152 [extracellular] + pmet_HMR_1282_REV [peroxisome] → 10,11-dihydro-12-epi-LTB4 [peroxisome] + NADP+ [peroxisome]
   Genes: CBR1

212. (reversible) (No3)
   1.5518e-06 prot_O75828 [extracellular] + pmet_HMR_1282_REV [peroxisome] → 10,11-dihydro-12-epi-LTB4 [peroxisome] + NADP+ [peroxisome]
   Genes: CBR3

213. (No2)
   4.7893e-05 prot_Q53GQ0 [extracellular] + pmet_HMR_1230 [peroxisome] → 10,11-dihydro-12-oxo-LTB4 [peroxisome] + NAD+ [peroxisome]
   Genes: HSD17B12

214. (reversible) (No2)
   2.8935e-08 prot_P09211 [extracellular] + pmet_HMR_1122_REV [peroxisome] → 12-keto-LTB4 [peroxisome] + GSH [peroxisome]
   Genes: GSTP1

215. (reversible) (No3)
   2.8935e-08 prot_Q99735 [extracellular] + pmet_HMR_1122_REV [peroxisome] → 12-keto-LTB4 [peroxisome] + GSH [peroxisome]
   Genes: MGST2

216. (reversible) (No4)
   2.8935e-08 prot_O43708 [extracellular] + pmet_HMR_1122_REV [peroxisome] → 12-keto-LTB4 [peroxisome] + GSH [peroxisome]
   Genes: GSTZ1

217. (reversible) (No5)
   2.8935e-08 prot_P0CG30 [extracellular] + pmet_HMR_1122_REV [peroxisome] → 12-keto-LTB4 [peroxisome] + GSH [peroxisome]
   Genes: GSTT2B

218. (reversible) (No6)
   2.8935e-08 prot_P09488 [extracellular] + pmet_HMR_1122_REV [peroxisome] → 12-keto-LTB4 [peroxisome] + GSH [peroxisome]
   Genes: GSTM1

219. (reversible) (No7)
   2.8935e-08 prot_P21266 [extracellular] + pmet_HMR_1122_REV [peroxisome] → 12-keto-LTB4 [peroxisome] + GSH [peroxisome]
   Genes: GSTM3

220. (reversible) (No8)
   2.8935e-08 prot_O14880 [extracellular] + pmet_HMR_1122_REV [peroxisome] → 12-keto-LTB4 [peroxisome] + GSH [peroxisome]
   Genes: MGST3

221. (reversible) (No9)
   3.7037e-06 prot_O14684 [extracellular] + pmet_HMR_1122_REV [peroxisome] → 12-keto-LTB4 [peroxisome] + GSH [peroxisome]
   Genes: PTGES

222. (reversible) (No10)
   2.8935e-08 prot_P78417 [extracellular] + pmet_HMR_1122_REV [peroxisome] → 12-keto-LTB4 [peroxisome] + GSH [peroxisome]
   Genes: GSTO1

223. (reversible) (No11)
   2.8935e-08 prot_Q03013 [extracellular] + pmet_HMR_1122_REV [peroxisome] → 12-keto-LTB4 [peroxisome] + GSH [peroxisome]
   Genes: GSTM4

224. (reversible) (No12)
   2.8935e-08 prot_O15217 [extracellular] + pmet_HMR_1122_REV [peroxisome] → 12-keto-LTB4 [peroxisome] + GSH [peroxisome]
   Genes: GSTA4

225. (reversible) (No13)
   2.8935e-08 prot_Q9Y2Q3 [extracellular] + pmet_HMR_1122_REV [peroxisome] → 12-keto-LTB4 [peroxisome] + GSH [peroxisome]
   Genes: GSTK1

226. (reversible) (No14)
   2.8935e-08 prot_P28161 [extracellular] + pmet_HMR_1122_REV [peroxisome] → 12-keto-LTB4 [peroxisome] + GSH [peroxisome]
   Genes: GSTM2

227. (reversible) (arm)
   12-oxo-c-LTB3 + H+ + NADPH → pmet_HMR_1125_REV  (peroxisome)
   Genes: DHRS4 or CBR1 or CBR3

228. (reversible) (No1)
   1.5518e-06 prot_Q9BTZ2 [extracellular] + pmet_HMR_1125_REV [peroxisome] → 10,11-dihydro-12R-hydroxy-LTC4 [peroxisome] + NADP+ [peroxisome]
   Genes: DHRS4

229. (arm)
   10,11-dihydro-12R-hydroxy-LTC4 + NADP+ → pmet_HMR_1125  (peroxisome)
   Genes: DHRS4 or CBR1 or CBR3

230. (No1)
   1.1431e-06 prot_Q9BTZ2 [extracellular] + pmet_HMR_1125 [peroxisome] → 12-oxo-c-LTB3 [peroxisome] + H+ [peroxisome] + NADPH [peroxisome]
   Genes: DHRS4

231. (No2)
   1.1431e-06 prot_P16152 [extracellular] + pmet_HMR_1125 [peroxisome] → 12-oxo-c-LTB3 [peroxisome] + H+ [peroxisome] + NADPH [peroxisome]
   Genes: CBR1

232. (No3)
   1.1431e-06 prot_O75828 [extracellular] + pmet_HMR_1125 [peroxisome] → 12-oxo-c-LTB3 [peroxisome] + H+ [peroxisome] + NADPH [peroxisome]
   Genes: CBR3

233. (reversible) (No2)
   1.5518e-06 prot_P16152 [extracellular] + pmet_HMR_1125_REV [peroxisome] → 10,11-dihydro-12R-hydroxy-LTC4 [peroxisome] + NADP+ [peroxisome]
   Genes: CBR1

234. (reversible) (No3)
   1.5518e-06 prot_O75828 [extracellular] + pmet_HMR_1125_REV [peroxisome] → 10,11-dihydro-12R-hydroxy-LTC4 [peroxisome] + NADP+ [peroxisome]
   Genes: CBR3

235. (No2)
   2.0276e-07 prot_P09211 [extracellular] + pmet_HMR_1122 [peroxisome] → 12-oxo-c-LTB3 [peroxisome]
   Genes: GSTP1

236. (No3)
   2.0276e-07 prot_Q99735 [extracellular] + pmet_HMR_1122 [peroxisome] → 12-oxo-c-LTB3 [peroxisome]
   Genes: MGST2

237. (No4)
   2.0276e-07 prot_O43708 [extracellular] + pmet_HMR_1122 [peroxisome] → 12-oxo-c-LTB3 [peroxisome]
   Genes: GSTZ1

238. (No5)
   2.0276e-07 prot_P0CG30 [extracellular] + pmet_HMR_1122 [peroxisome] → 12-oxo-c-LTB3 [peroxisome]
   Genes: GSTT2B

239. (No6)
   2.0276e-07 prot_P09488 [extracellular] + pmet_HMR_1122 [peroxisome] → 12-oxo-c-LTB3 [peroxisome]
   Genes: GSTM1

240. (No7)
   2.0276e-07 prot_P21266 [extracellular] + pmet_HMR_1122 [peroxisome] → 12-oxo-c-LTB3 [peroxisome]
   Genes: GSTM3

241. (No8)
   2.0276e-07 prot_O14880 [extracellular] + pmet_HMR_1122 [peroxisome] → 12-oxo-c-LTB3 [peroxisome]
   Genes: MGST3

242. (No9)
   3.7037e-06 prot_O14684 [extracellular] + pmet_HMR_1122 [peroxisome] → 12-oxo-c-LTB3 [peroxisome]
   Genes: PTGES

243. (No10)
   2.0276e-07 prot_P78417 [extracellular] + pmet_HMR_1122 [peroxisome] → 12-oxo-c-LTB3 [peroxisome]
   Genes: GSTO1

244. (No11)
   2.0276e-07 prot_Q03013 [extracellular] + pmet_HMR_1122 [peroxisome] → 12-oxo-c-LTB3 [peroxisome]
   Genes: GSTM4

245. (No12)
   2.0276e-07 prot_O15217 [extracellular] + pmet_HMR_1122 [peroxisome] → 12-oxo-c-LTB3 [peroxisome]
   Genes: GSTA4

246. (No13)
   2.0276e-07 prot_Q9Y2Q3 [extracellular] + pmet_HMR_1122 [peroxisome] → 12-oxo-c-LTB3 [peroxisome]
   Genes: GSTK1

247. (No14)
   2.0276e-07 prot_P28161 [extracellular] + pmet_HMR_1122 [peroxisome] → 12-oxo-c-LTB3 [peroxisome]
   Genes: GSTM2

248. (No2)
   1.1431e-06 prot_P16152 [extracellular] + pmet_HMR_1105 [peroxisome] → 12-keto-LTB4 [peroxisome] + H+ [peroxisome] + NADPH [peroxisome]
   Genes: CBR1

249. (No3)
   1.1431e-06 prot_O75828 [extracellular] + pmet_HMR_1105 [peroxisome] → 12-keto-LTB4 [peroxisome] + H+ [peroxisome] + NADPH [peroxisome]
   Genes: CBR3

250. (arm)
   leukotriene B4 + NAD+ → pmet_HMR_1106  (peroxisome)
   Genes: DHRS4 or CBR1 or CBR3

251. (No1)
   1.1292e-06 prot_Q9BTZ2 [extracellular] + pmet_HMR_1106 [peroxisome] → 12-keto-LTB4 [peroxisome] + H+ [peroxisome] + NADH [peroxisome]
   Genes: DHRS4

252. (No2)
   1.1292e-06 prot_P16152 [extracellular] + pmet_HMR_1106 [peroxisome] → 12-keto-LTB4 [peroxisome] + H+ [peroxisome] + NADH [peroxisome]
   Genes: CBR1

253. (No3)
   1.1292e-06 prot_O75828 [extracellular] + pmet_HMR_1106 [peroxisome] → 12-keto-LTB4 [peroxisome] + H+ [peroxisome] + NADH [peroxisome]
   Genes: CBR3

254. (No1)
   20-OH-10,11-dihydro-LTB4 [cytosol] + H+ [cytosol] + NADPH [cytosol] + O2 [cytosol] + 0.0006065 prot_Q9HBI6 [extracellular] → 10,11-dihydro-20-dihydroxy-LTB4 [cytosol] + H2O [cytosol] + NADP+ [cytosol]
   Genes: CYP4F11

255. (No1)
   10,11-dihydro-20-dihydroxy-LTB4 [cytosol] + H+ [cytosol] + NADPH [cytosol] + O2 [cytosol] + 0.0006065 prot_Q9HBI6 [extracellular] → 10,11-dihydro-20-trihydroxy-LTB4 [cytosol] + H2O [cytosol] + NADP+ [cytosol]
   Genes: CYP4F11

256. HMR_1241
   10,11-dihydro-20-trihydroxy-LTB4 → 20-COOH-10,11-dihydro-LTB4 + H+ + H2O  (cytosol)

257. (reversible)
   20-COOH-10,11-dihydro-LTB4 + H+ + H2O → 10,11-dihydro-20-trihydroxy-LTB4  (cytosol)

258. (arm)
   20-COOH-10,11-dihydro-LTB4 + NADP+ → pmet_HMR_1244  (cytosol)
   Genes: DHRS4 or CBR1 or CBR3

259. (No1)
   1.1431e-06 prot_Q9BTZ2 [extracellular] + pmet_HMR_1244 [cytosol] → 20-COOH-LTB4 [cytosol] + H+ [cytosol] + NADPH [cytosol]
   Genes: DHRS4

260. (arm)
   20-COOH-LTB4 + 2 H+ + NADH → pmet_HMR_1132  (cytosol)
   Genes: ALDH3A2 or ALDH2 or ALDH1B1 or ALDH9A1 or ALDH7A1

261. (No1)
   1.1574e-06 prot_P51648 [extracellular] + pmet_HMR_1132 [cytosol] → 20-oxo-LTB4 [cytosol] + H2O [cytosol] + NAD+ [cytosol]
   Genes: ALDH3A2

262. (reversible) (No1)
   20-oxo-LTB4 [cytosol] + H+ [cytosol] + NADH [cytosol] + 5.4466e-07 prot_P11766 [extracellular] → 20-OH-LTB4 [cytosol] + NAD+ [cytosol]
   Genes: ADH5

263. (No1)
   20-OH-LTB4 [cytosol] + NAD+ [cytosol] + 1.5288e-07 prot_P11766 [extracellular] → 20-oxo-LTB4 [cytosol] + H+ [cytosol] + NADH [cytosol]
   Genes: ADH5

264. (reversible) (arm)
   20-oxo-LTB4 + H2O + NAD+ → pmet_HMR_1132_REV  (cytosol)
   Genes: ALDH3A2 or ALDH2 or ALDH1B1 or ALDH9A1 or ALDH7A1

265. (reversible) (No1)
   7.9365e-05 prot_P51648 [extracellular] + pmet_HMR_1132_REV [cytosol] → 20-COOH-LTB4 [cytosol] + 2 H+ [cytosol] + NADH [cytosol]
   Genes: ALDH3A2

266. (arm)
   20-COOH-LTB4 + ATP + CoA → pmet_HMR_1248  (cytosol)
   Genes: ACSL4 or ACSL3 or ACSL1 or ACSL5

267. (No1)
   0.0095785 prot_O60488 [extracellular] + pmet_HMR_1248 [cytosol] → 20-CoA-20-oxo-LTB4 [cytosol] + AMP [cytosol] + PPi [cytosol]
   Genes: ACSL4

268. (reversible) (arm)
   20-CoA-20-oxo-LTB4 + AMP + PPi → pmet_HMR_1248_REV  (cytosol)
   Genes: ACSL4 or ACSL3 or ACSL1 or ACSL5

269. (reversible) (No1)
   0.00023148 prot_O60488 [extracellular] + pmet_HMR_1248_REV [cytosol] → 20-COOH-LTB4 [cytosol] + ATP [cytosol] + CoA [cytosol]
   Genes: ACSL4

270. (reversible) (No2)
   0.00023148 prot_O95573 [extracellular] + pmet_HMR_1248_REV [cytosol] → 20-COOH-LTB4 [cytosol] + ATP [cytosol] + CoA [cytosol]
   Genes: ACSL3

271. (reversible) (No3)
   0.00023148 prot_P33121 [extracellular] + pmet_HMR_1248_REV [cytosol] → 20-COOH-LTB4 [cytosol] + ATP [cytosol] + CoA [cytosol]
   Genes: ACSL1

272. (reversible) (No4)
   0.00023148 prot_Q9ULC5 [extracellular] + pmet_HMR_1248_REV [cytosol] → 20-COOH-LTB4 [cytosol] + ATP [cytosol] + CoA [cytosol]
   Genes: ACSL5

273. (No2)
   0.0095785 prot_O95573 [extracellular] + pmet_HMR_1248 [cytosol] → 20-CoA-20-oxo-LTB4 [cytosol] + AMP [cytosol] + PPi [cytosol]
   Genes: ACSL3

274. (No3)
   0.0095785 prot_P33121 [extracellular] + pmet_HMR_1248 [cytosol] → 20-CoA-20-oxo-LTB4 [cytosol] + AMP [cytosol] + PPi [cytosol]
   Genes: ACSL1

275. (No4)
   0.0095785 prot_Q9ULC5 [extracellular] + pmet_HMR_1248 [cytosol] → 20-CoA-20-oxo-LTB4 [cytosol] + AMP [cytosol] + PPi [cytosol]
   Genes: ACSL5

276. (reversible) (No2)
   7.9365e-05 prot_P05091 [extracellular] + pmet_HMR_1132_REV [cytosol] → 20-COOH-LTB4 [cytosol] + 2 H+ [cytosol] + NADH [cytosol]
   Genes: ALDH2

277. (reversible) (No3)
   7.9365e-05 prot_P30837 [extracellular] + pmet_HMR_1132_REV [cytosol] → 20-COOH-LTB4 [cytosol] + 2 H+ [cytosol] + NADH [cytosol]
   Genes: ALDH1B1

278. (reversible) (No4)
   7.9365e-05 prot_P49189 [extracellular] + pmet_HMR_1132_REV [cytosol] → 20-COOH-LTB4 [cytosol] + 2 H+ [cytosol] + NADH [cytosol]
   Genes: ALDH9A1

279. (reversible) (No5)
   7.9365e-05 prot_P49419 [extracellular] + pmet_HMR_1132_REV [cytosol] → 20-COOH-LTB4 [cytosol] + 2 H+ [cytosol] + NADH [cytosol]
   Genes: ALDH7A1

280. (No2)
   1.1574e-06 prot_P05091 [extracellular] + pmet_HMR_1132 [cytosol] → 20-oxo-LTB4 [cytosol] + H2O [cytosol] + NAD+ [cytosol]
   Genes: ALDH2

281. (No3)
   1.1574e-06 prot_P30837 [extracellular] + pmet_HMR_1132 [cytosol] → 20-oxo-LTB4 [cytosol] + H2O [cytosol] + NAD+ [cytosol]
   Genes: ALDH1B1

282. (No4)
   1.1574e-06 prot_P49189 [extracellular] + pmet_HMR_1132 [cytosol] → 20-oxo-LTB4 [cytosol] + H2O [cytosol] + NAD+ [cytosol]
   Genes: ALDH9A1

283. (No5)
   1.1574e-06 prot_P49419 [extracellular] + pmet_HMR_1132 [cytosol] → 20-oxo-LTB4 [cytosol] + H2O [cytosol] + NAD+ [cytosol]
   Genes: ALDH7A1

284. (No2)
   1.1431e-06 prot_P16152 [extracellular] + pmet_HMR_1244 [cytosol] → 20-COOH-LTB4 [cytosol] + H+ [cytosol] + NADPH [cytosol]
   Genes: CBR1

285. (No3)
   1.1431e-06 prot_O75828 [extracellular] + pmet_HMR_1244 [cytosol] → 20-COOH-LTB4 [cytosol] + H+ [cytosol] + NADPH [cytosol]
   Genes: CBR3

286. (arm)
   20-COOH-10,11-dihydro-LTB4 + NADP+ → pmet_HMR_1245  (mitochondria)
   Genes: DHRS4 or CBR1 or CBR3

287. (No1)
   1.1431e-06 prot_Q9BTZ2 [extracellular] + pmet_HMR_1245 [mitochondria] → 20-COOH-LTB4 [mitochondria] + H+ [mitochondria] + NADPH [mitochondria]
   Genes: DHRS4

288. (arm)
   20-COOH-LTB4 + 2 H+ + NADH → pmet_HMR_1133  (mitochondria)
   Genes: ALDH3A2 or ALDH2 or ALDH1B1 or ALDH9A1 or ALDH7A1

289. (No1)
   1.1574e-06 prot_P51648 [extracellular] + pmet_HMR_1133 [mitochondria] → 20-oxo-LTB4 [mitochondria] + H2O [mitochondria] + NAD+ [mitochondria]
   Genes: ALDH3A2

290. (reversible) (No1)
   20-oxo-LTB4 [mitochondria] + H+ [mitochondria] + NADH [mitochondria] + 5.4466e-07 prot_P11766 [extracellular] → 20-OH-LTB4 [mitochondria] + NAD+ [mitochondria]
   Genes: ADH5

291. (No1)
   20-OH-LTB4 [mitochondria] + NAD+ [mitochondria] + 1.5288e-07 prot_P11766 [extracellular] → 20-oxo-LTB4 [mitochondria] + H+ [mitochondria] + NADH [mitochondria]
   Genes: ADH5

292. (reversible) (arm)
   20-oxo-LTB4 + H2O + NAD+ → pmet_HMR_1133_REV  (mitochondria)
   Genes: ALDH3A2 or ALDH2 or ALDH1B1 or ALDH9A1 or ALDH7A1

293. (reversible) (No1)
   7.9365e-05 prot_P51648 [extracellular] + pmet_HMR_1133_REV [mitochondria] → 20-COOH-LTB4 [mitochondria] + 2 H+ [mitochondria] + NADH [mitochondria]
   Genes: ALDH3A2

294. (arm)
   20-COOH-LTB4 + ATP + CoA → pmet_HMR_1249  (mitochondria)
   Genes: ACSL4 or ACSL3 or ACSL1 or ACSL5

295. (No1)
   0.0095785 prot_O60488 [extracellular] + pmet_HMR_1249 [mitochondria] → 20-CoA-20-oxo-LTB4 [mitochondria] + AMP [mitochondria] + PPi [mitochondria]
   Genes: ACSL4

296. (arm)
   20-CoA-20-oxo-LTB4 + O2 → pmet_HMR_1253  (mitochondria)
   Genes: ACOX3 or ACOX1

297. (No1)
   12.8601 prot_O15254 [extracellular] + pmet_HMR_1253 [mitochondria] → (18E)-20-oxo-20-CoA-LTB4 [mitochondria] + H2O2 [mitochondria]
   Genes: ACOX3

298. (No1)
   (18E)-20-oxo-20-CoA-LTB4 [mitochondria] + H2O [mitochondria] + 4.9017e-08 prot_P30084 [extracellular] + 4.9017e-08 prot_P40939 [extracellular] + 4.9017e-08 prot_Q08426 [extracellular] → 20-CoA-20-oxo-18r-hydroxy-LTB4 [mitochondria]
   Genes: HADHA and EHHADH and ECHS1

299. (No1)
   20-CoA-20-oxo-18r-hydroxy-LTB4 [mitochondria] + NAD+ [mitochondria] + 1.5288e-07 prot_P40939 [extracellular] + 1.5288e-07 prot_Q16836 [extracellular] + 1.5288e-07 prot_Q99714 [extracellular] → 18,20-dioxo-20-CoA-LTB4 [mitochondria] + H+ [mitochondria] + NADH [mitochondria]
   Genes: HSD17B10 and HADHA and HADH

300. (No1)
   18,20-dioxo-20-CoA-LTB4 [mitochondria] + CoA [mitochondria] + 1.8769e-05 prot_P40939 [extracellular] + 1.8769e-05 prot_P42765 [extracellular] + 1.8769e-05 prot_P55084 [extracellular] → 18-CoA-18-oxo-dinor-LTB4 [mitochondria] + acetyl-CoA [mitochondria]
   Genes: HADHA and HADHB and ACAA2

301. (arm)
   18-CoA-18-oxo-dinor-LTB4 + H2O → pmet_HMR_1261  (mitochondria)
   Genes: ACOT7 or ACOT2 or ACOT4

302. (No1)
   8.4175e-07 prot_O00154 [extracellular] + pmet_HMR_1261 [mitochondria] → CoA [mitochondria] + H+ [mitochondria] + omega-carboxy-trinor-LTB4 [mitochondria]
   Genes: ACOT7

303. (No2)
   8.4175e-07 prot_P49753 [extracellular] + pmet_HMR_1261 [mitochondria] → CoA [mitochondria] + H+ [mitochondria] + omega-carboxy-trinor-LTB4 [mitochondria]
   Genes: ACOT2

304. (No3)
   8.4175e-07 prot_Q8N9L9 [extracellular] + pmet_HMR_1261 [mitochondria] → CoA [mitochondria] + H+ [mitochondria] + omega-carboxy-trinor-LTB4 [mitochondria]
   Genes: ACOT4

305. (No2)
   12.8601 prot_Q15067 [extracellular] + pmet_HMR_1253 [mitochondria] → (18E)-20-oxo-20-CoA-LTB4 [mitochondria] + H2O2 [mitochondria]
   Genes: ACOX1

306. (reversible) (arm)
   20-CoA-20-oxo-LTB4 + AMP + PPi → pmet_HMR_1249_REV  (mitochondria)
   Genes: ACSL4 or ACSL3 or ACSL1 or ACSL5

307. (reversible) (No1)
   0.00023148 prot_O60488 [extracellular] + pmet_HMR_1249_REV [mitochondria] → 20-COOH-LTB4 [mitochondria] + ATP [mitochondria] + CoA [mitochondria]
   Genes: ACSL4

308. (reversible) (No2)
   0.00023148 prot_O95573 [extracellular] + pmet_HMR_1249_REV [mitochondria] → 20-COOH-LTB4 [mitochondria] + ATP [mitochondria] + CoA [mitochondria]
   Genes: ACSL3

309. (reversible) (No3)
   0.00023148 prot_P33121 [extracellular] + pmet_HMR_1249_REV [mitochondria] → 20-COOH-LTB4 [mitochondria] + ATP [mitochondria] + CoA [mitochondria]
   Genes: ACSL1

310. (reversible) (No4)
   0.00023148 prot_Q9ULC5 [extracellular] + pmet_HMR_1249_REV [mitochondria] → 20-COOH-LTB4 [mitochondria] + ATP [mitochondria] + CoA [mitochondria]
   Genes: ACSL5

311. (No2)
   0.0095785 prot_O95573 [extracellular] + pmet_HMR_1249 [mitochondria] → 20-CoA-20-oxo-LTB4 [mitochondria] + AMP [mitochondria] + PPi [mitochondria]
   Genes: ACSL3

312. (No3)
   0.0095785 prot_P33121 [extracellular] + pmet_HMR_1249 [mitochondria] → 20-CoA-20-oxo-LTB4 [mitochondria] + AMP [mitochondria] + PPi [mitochondria]
   Genes: ACSL1

313. (No4)
   0.0095785 prot_Q9ULC5 [extracellular] + pmet_HMR_1249 [mitochondria] → 20-CoA-20-oxo-LTB4 [mitochondria] + AMP [mitochondria] + PPi [mitochondria]
   Genes: ACSL5

314. (reversible) (No2)
   7.9365e-05 prot_P05091 [extracellular] + pmet_HMR_1133_REV [mitochondria] → 20-COOH-LTB4 [mitochondria] + 2 H+ [mitochondria] + NADH [mitochondria]
   Genes: ALDH2

315. (reversible) (No3)
   7.9365e-05 prot_P30837 [extracellular] + pmet_HMR_1133_REV [mitochondria] → 20-COOH-LTB4 [mitochondria] + 2 H+ [mitochondria] + NADH [mitochondria]
   Genes: ALDH1B1

316. (reversible) (No4)
   7.9365e-05 prot_P49189 [extracellular] + pmet_HMR_1133_REV [mitochondria] → 20-COOH-LTB4 [mitochondria] + 2 H+ [mitochondria] + NADH [mitochondria]
   Genes: ALDH9A1

317. (reversible) (No5)
   7.9365e-05 prot_P49419 [extracellular] + pmet_HMR_1133_REV [mitochondria] → 20-COOH-LTB4 [mitochondria] + 2 H+ [mitochondria] + NADH [mitochondria]
   Genes: ALDH7A1

318. (No2)
   1.1574e-06 prot_P05091 [extracellular] + pmet_HMR_1133 [mitochondria] → 20-oxo-LTB4 [mitochondria] + H2O [mitochondria] + NAD+ [mitochondria]
   Genes: ALDH2

319. (No3)
   1.1574e-06 prot_P30837 [extracellular] + pmet_HMR_1133 [mitochondria] → 20-oxo-LTB4 [mitochondria] + H2O [mitochondria] + NAD+ [mitochondria]
   Genes: ALDH1B1

320. (No4)
   1.1574e-06 prot_P49189 [extracellular] + pmet_HMR_1133 [mitochondria] → 20-oxo-LTB4 [mitochondria] + H2O [mitochondria] + NAD+ [mitochondria]
   Genes: ALDH9A1

321. (No5)
   1.1574e-06 prot_P49419 [extracellular] + pmet_HMR_1133 [mitochondria] → 20-oxo-LTB4 [mitochondria] + H2O [mitochondria] + NAD+ [mitochondria]
   Genes: ALDH7A1

322. (No2)
   1.1431e-06 prot_P16152 [extracellular] + pmet_HMR_1245 [mitochondria] → 20-COOH-LTB4 [mitochondria] + H+ [mitochondria] + NADPH [mitochondria]
   Genes: CBR1

323. (No3)
   1.1431e-06 prot_O75828 [extracellular] + pmet_HMR_1245 [mitochondria] → 20-COOH-LTB4 [mitochondria] + H+ [mitochondria] + NADPH [mitochondria]
   Genes: CBR3

324. (arm)
   20-COOH-10,11-dihydro-LTB4 + NADP+ → pmet_HMR_1246  (peroxisome)
   Genes: DHRS4 or CBR1 or CBR3

325. (No1)
   1.1431e-06 prot_Q9BTZ2 [extracellular] + pmet_HMR_1246 [peroxisome] → 20-COOH-LTB4 [peroxisome] + H+ [peroxisome] + NADPH [peroxisome]
   Genes: DHRS4

326. (arm)
   20-COOH-LTB4 + ATP + CoA → pmet_HMR_1251  (peroxisome)
   Genes: ACSL4 or ACSL3 or ACSL1 or ACSL5

327. (No1)
   0.0095785 prot_O60488 [extracellular] + pmet_HMR_1251 [peroxisome] → 20-CoA-20-oxo-LTB4 [peroxisome] + AMP [peroxisome] + PPi [peroxisome]
   Genes: ACSL4

328. (arm)
   20-CoA-20-oxo-LTB4 + O2 → pmet_HMR_1254  (peroxisome)
   Genes: ACOX3 or ACOX1

329. (No1)
   12.8601 prot_O15254 [extracellular] + pmet_HMR_1254 [peroxisome] → (18E)-20-oxo-20-CoA-LTB4 [peroxisome] + H2O2 [peroxisome]
   Genes: ACOX3

330. (No1)
   (18E)-20-oxo-20-CoA-LTB4 [peroxisome] + H2O [peroxisome] + 1.5288e-07 prot_P40939 [extracellular] + 1.5288e-07 prot_Q08426 [extracellular] + 1.5288e-07 prot_O75521 [extracellular] + 1.5288e-07 prot_P42126 [extracellular] → 20-CoA-20-oxo-18r-hydroxy-LTB4 [peroxisome]
   Genes: HADHA and EHHADH and ECI1 and ECI2

331. (No1)
   20-CoA-20-oxo-18r-hydroxy-LTB4 [peroxisome] + NAD+ [peroxisome] + 1.5288e-07 prot_Q08426 [extracellular] + 1.5288e-07 prot_P09110 [extracellular] + 1.5288e-07 prot_P51659 [extracellular] → 18,20-dioxo-20-CoA-LTB4 [peroxisome] + H+ [peroxisome] + NADH [peroxisome]
   Genes: ACAA1 and EHHADH and HSD17B4

332. (No1)
   18,20-dioxo-20-CoA-LTB4 [peroxisome] + CoA [peroxisome] + 1.8769e-05 prot_P09110 [extracellular] + 1.8769e-05 prot_Q9ULV0 [extracellular] → 18-CoA-18-oxo-dinor-LTB4 [peroxisome] + acetyl-CoA [peroxisome]
   Genes: ACAA1 and MYO5B

333. (arm)
   18-CoA-18-oxo-dinor-LTB4 + H2O → pmet_HMR_1262  (peroxisome)
   Genes: ACOT7 or ACOT2 or ACOT4

334. (No1)
   8.4175e-07 prot_O00154 [extracellular] + pmet_HMR_1262 [peroxisome] → CoA [peroxisome] + H+ [peroxisome] + omega-carboxy-trinor-LTB4 [peroxisome]
   Genes: ACOT7

335. (No2)
   8.4175e-07 prot_P49753 [extracellular] + pmet_HMR_1262 [peroxisome] → CoA [peroxisome] + H+ [peroxisome] + omega-carboxy-trinor-LTB4 [peroxisome]
   Genes: ACOT2

336. (No3)
   8.4175e-07 prot_Q8N9L9 [extracellular] + pmet_HMR_1262 [peroxisome] → CoA [peroxisome] + H+ [peroxisome] + omega-carboxy-trinor-LTB4 [peroxisome]
   Genes: ACOT4

337. (No2)
   12.8601 prot_Q15067 [extracellular] + pmet_HMR_1254 [peroxisome] → (18E)-20-oxo-20-CoA-LTB4 [peroxisome] + H2O2 [peroxisome]
   Genes: ACOX1

338. (reversible) (arm)
   20-CoA-20-oxo-LTB4 + AMP + PPi → pmet_HMR_1251_REV  (peroxisome)
   Genes: ACSL4 or ACSL3 or ACSL1 or ACSL5

339. (reversible) (No1)
   0.00023148 prot_O60488 [extracellular] + pmet_HMR_1251_REV [peroxisome] → 20-COOH-LTB4 [peroxisome] + ATP [peroxisome] + CoA [peroxisome]
   Genes: ACSL4

340. (reversible) (No2)
   0.00023148 prot_O95573 [extracellular] + pmet_HMR_1251_REV [peroxisome] → 20-COOH-LTB4 [peroxisome] + ATP [peroxisome] + CoA [peroxisome]
   Genes: ACSL3

341. (reversible) (No3)
   0.00023148 prot_P33121 [extracellular] + pmet_HMR_1251_REV [peroxisome] → 20-COOH-LTB4 [peroxisome] + ATP [peroxisome] + CoA [peroxisome]
   Genes: ACSL1

342. (reversible) (No4)
   0.00023148 prot_Q9ULC5 [extracellular] + pmet_HMR_1251_REV [peroxisome] → 20-COOH-LTB4 [peroxisome] + ATP [peroxisome] + CoA [peroxisome]
   Genes: ACSL5

343. (No2)
   0.0095785 prot_O95573 [extracellular] + pmet_HMR_1251 [peroxisome] → 20-CoA-20-oxo-LTB4 [peroxisome] + AMP [peroxisome] + PPi [peroxisome]
   Genes: ACSL3

344. (No3)
   0.0095785 prot_P33121 [extracellular] + pmet_HMR_1251 [peroxisome] → 20-CoA-20-oxo-LTB4 [peroxisome] + AMP [peroxisome] + PPi [peroxisome]
   Genes: ACSL1

345. (No4)
   0.0095785 prot_Q9ULC5 [extracellular] + pmet_HMR_1251 [peroxisome] → 20-CoA-20-oxo-LTB4 [peroxisome] + AMP [peroxisome] + PPi [peroxisome]
   Genes: ACSL5

346. (No2)
   1.1431e-06 prot_P16152 [extracellular] + pmet_HMR_1246 [peroxisome] → 20-COOH-LTB4 [peroxisome] + H+ [peroxisome] + NADPH [peroxisome]
   Genes: CBR1

347. (No3)
   1.1431e-06 prot_O75828 [extracellular] + pmet_HMR_1246 [peroxisome] → 20-COOH-LTB4 [peroxisome] + H+ [peroxisome] + NADPH [peroxisome]
   Genes: CBR3

348. (arm)
   H2O + leukotriene C4 → pmet_HMR_4796  (cytosol)
   Genes: GGT5 or GGT1 or GGT7 or GGTLC3

349. (No1)
   2.4155e-07 prot_P36269 [extracellular] + pmet_HMR_4796 [cytosol] → glutamate [cytosol] + LTD4 [cytosol]
   Genes: GGT5

350. (No2)
   2.4155e-07 prot_P19440 [extracellular] + pmet_HMR_4796 [cytosol] → glutamate [cytosol] + LTD4 [cytosol]
   Genes: GGT1

351. (No3)
   2.4155e-07 prot_Q9UJ14 [extracellular] + pmet_HMR_4796 [cytosol] → glutamate [cytosol] + LTD4 [cytosol]
   Genes: GGT7

352. (No4)
   2.4155e-07 prot_B5MD39 [extracellular] + pmet_HMR_4796 [cytosol] → glutamate [cytosol] + LTD4 [cytosol]
   Genes: GGTLC3

353. HMR_1186
   5-oxo-(6E)-12-epi-LTB4 → 5-oxo-12-HETE  (cytosol)

354. (reversible)
   5-oxo-12-HETE → 5-oxo-(6E)-12-epi-LTB4  (cytosol)

355. (arm)
   5-oxo-(6E)-12-epi-LTB4 + H+ + NADPH → pmet_HMR_1190  (cytosol)
   Genes: DHRS4 or CBR1 or CBR3

356. (No1)
   1.5518e-06 prot_Q9BTZ2 [extracellular] + pmet_HMR_1190 [cytosol] → 6-trans-12-epi-LTB4 [cytosol] + NADP+ [cytosol]
   Genes: DHRS4

357. (reversible) (arm)
   6-trans-12-epi-LTB4 + NADP+ → pmet_HMR_1190_REV  (cytosol)
   Genes: DHRS4 or CBR1 or CBR3

358. (reversible) (No1)
   1.1431e-06 prot_Q9BTZ2 [extracellular] + pmet_HMR_1190_REV [cytosol] → 5-oxo-(6E)-12-epi-LTB4 [cytosol] + H+ [cytosol] + NADPH [cytosol]
   Genes: DHRS4

359. (arm)
   5-oxo-(6E)-12-epi-LTB4 + H+ + NADPH → pmet_HMR_1193  (cytosol)
   Genes: CYP2E1 or CYP1B1 or CYP1A1 or CYP2U1 or CYP2S1 or CYP3A7-CYP3A51P

360. (No1)
   1.177e-05 prot_P05181 [extracellular] + pmet_HMR_1193 [cytosol] → 6,7-dihydro-5-oxo-12-epi-LTB4 [cytosol] + NADP+ [cytosol]
   Genes: CYP2E1

361. (reversible) (arm)
   6,7-dihydro-5-oxo-12-epi-LTB4 + NADP+ → pmet_HMR_1193_REV  (cytosol)
   Genes: CYP2E1 or CYP1B1 or CYP1A1 or CYP2U1 or CYP2S1 or CYP3A7-CYP3A51P

362. (reversible) (No1)
   6.5669e-06 prot_P05181 [extracellular] + pmet_HMR_1193_REV [cytosol] → 5-oxo-(6E)-12-epi-LTB4 [cytosol] + H+ [cytosol] + NADPH [cytosol]
   Genes: CYP2E1

363. (reversible) (No2)
   2.2694e-06 prot_Q16678 [extracellular] + pmet_HMR_1193_REV [cytosol] → 5-oxo-(6E)-12-epi-LTB4 [cytosol] + H+ [cytosol] + NADPH [cytosol]
   Genes: CYP1B1

364. (reversible) (No3)
   2.2694e-06 prot_P04798 [extracellular] + pmet_HMR_1193_REV [cytosol] → 5-oxo-(6E)-12-epi-LTB4 [cytosol] + H+ [cytosol] + NADPH [cytosol]
   Genes: CYP1A1

365. (reversible) (No4)
   2.2694e-06 prot_Q7Z449 [extracellular] + pmet_HMR_1193_REV [cytosol] → 5-oxo-(6E)-12-epi-LTB4 [cytosol] + H+ [cytosol] + NADPH [cytosol]
   Genes: CYP2U1

366. (reversible) (No5)
   2.2694e-06 prot_Q96SQ9 [extracellular] + pmet_HMR_1193_REV [cytosol] → 5-oxo-(6E)-12-epi-LTB4 [cytosol] + H+ [cytosol] + NADPH [cytosol]
   Genes: CYP2S1

367. (reversible) (arm)
   6,7-dihydro-5-oxo-12-epi-LTB4 + ATP + CoA → pmet_HMR_1200_REV  (cytosol)
   Genes: ACSL4 or ACSL3 or ACSL1 or ACSL5

368. (reversible) (No1)
   0.0095785 prot_O60488 [extracellular] + pmet_HMR_1200_REV [cytosol] → 5-oxo-12(S)-hydroxy-eicosa-(8E,10E,14Z)-trienoyl-CoA [cytosol] + AMP [cytosol] + PPi [cytosol]
   Genes: ACSL4

369. (arm)
   5-oxo-12(S)-hydroxy-eicosa-(8E,10E,14Z)-trienoyl-CoA + AMP + PPi → pmet_HMR_1200  (cytosol)
   Genes: ACSL4 or ACSL3 or ACSL1 or ACSL5

370. (No1)
   0.00023148 prot_O60488 [extracellular] + pmet_HMR_1200 [cytosol] → 6,7-dihydro-5-oxo-12-epi-LTB4 [cytosol] + ATP [cytosol] + CoA [cytosol]
   Genes: ACSL4

371. (No2)
   0.00023148 prot_O95573 [extracellular] + pmet_HMR_1200 [cytosol] → 6,7-dihydro-5-oxo-12-epi-LTB4 [cytosol] + ATP [cytosol] + CoA [cytosol]
   Genes: ACSL3

372. (No3)
   0.00023148 prot_P33121 [extracellular] + pmet_HMR_1200 [cytosol] → 6,7-dihydro-5-oxo-12-epi-LTB4 [cytosol] + ATP [cytosol] + CoA [cytosol]
   Genes: ACSL1

373. (No4)
   0.00023148 prot_Q9ULC5 [extracellular] + pmet_HMR_1200 [cytosol] → 6,7-dihydro-5-oxo-12-epi-LTB4 [cytosol] + ATP [cytosol] + CoA [cytosol]
   Genes: ACSL5

374. (reversible) (No2)
   0.0095785 prot_O95573 [extracellular] + pmet_HMR_1200_REV [cytosol] → 5-oxo-12(S)-hydroxy-eicosa-(8E,10E,14Z)-trienoyl-CoA [cytosol] + AMP [cytosol] + PPi [cytosol]
   Genes: ACSL3

375. (reversible) (No3)
   0.0095785 prot_P33121 [extracellular] + pmet_HMR_1200_REV [cytosol] → 5-oxo-12(S)-hydroxy-eicosa-(8E,10E,14Z)-trienoyl-CoA [cytosol] + AMP [cytosol] + PPi [cytosol]
   Genes: ACSL1

376. (reversible) (No4)
   0.0095785 prot_Q9ULC5 [extracellular] + pmet_HMR_1200_REV [cytosol] → 5-oxo-12(S)-hydroxy-eicosa-(8E,10E,14Z)-trienoyl-CoA [cytosol] + AMP [cytosol] + PPi [cytosol]
   Genes: ACSL5

377. (No2)
   2.1786e-05 prot_Q16678 [extracellular] + pmet_HMR_1193 [cytosol] → 6,7-dihydro-5-oxo-12-epi-LTB4 [cytosol] + NADP+ [cytosol]
   Genes: CYP1B1

378. (No3)
   2.1786e-05 prot_P04798 [extracellular] + pmet_HMR_1193 [cytosol] → 6,7-dihydro-5-oxo-12-epi-LTB4 [cytosol] + NADP+ [cytosol]
   Genes: CYP1A1

379. (No4)
   2.1786e-05 prot_Q7Z449 [extracellular] + pmet_HMR_1193 [cytosol] → 6,7-dihydro-5-oxo-12-epi-LTB4 [cytosol] + NADP+ [cytosol]
   Genes: CYP2U1

380. (No5)
   2.1786e-05 prot_Q96SQ9 [extracellular] + pmet_HMR_1193 [cytosol] → 6,7-dihydro-5-oxo-12-epi-LTB4 [cytosol] + NADP+ [cytosol]
   Genes: CYP2S1

381. (reversible) (No2)
   1.1431e-06 prot_P16152 [extracellular] + pmet_HMR_1190_REV [cytosol] → 5-oxo-(6E)-12-epi-LTB4 [cytosol] + H+ [cytosol] + NADPH [cytosol]
   Genes: CBR1

382. (reversible) (No3)
   1.1431e-06 prot_O75828 [extracellular] + pmet_HMR_1190_REV [cytosol] → 5-oxo-(6E)-12-epi-LTB4 [cytosol] + H+ [cytosol] + NADPH [cytosol]
   Genes: CBR3

383. (No2)
   1.5518e-06 prot_P16152 [extracellular] + pmet_HMR_1190 [cytosol] → 6-trans-12-epi-LTB4 [cytosol] + NADP+ [cytosol]
   Genes: CBR1

384. (No3)
   1.5518e-06 prot_O75828 [extracellular] + pmet_HMR_1190 [cytosol] → 6-trans-12-epi-LTB4 [cytosol] + NADP+ [cytosol]
   Genes: CBR3

385. (arm)
   H2O + leukotriene A4 → pmet_HMR_1080  (cytosol)
   Genes: LTA4H or RNPEP

386. (No1)
   0.00013355 prot_P09960 [extracellular] + pmet_HMR_1080 [cytosol] → leukotriene B4 [cytosol]
   Genes: LTA4H

387. (arm)
   leukotriene B4 + NAD+ → pmet_HMR_1100  (cytosol)
   Genes: DHRS4 or CBR1 or CBR3

388. (No1)
   1.1292e-06 prot_Q9BTZ2 [extracellular] + pmet_HMR_1100 [cytosol] → 12-keto-LTB4 [cytosol] + H+ [cytosol] + NADH [cytosol]
   Genes: DHRS4

389. (arm)
   12-keto-LTB4 + GSH → pmet_HMR_1119  (cytosol)
   Genes: MGST1 or GSTP1 or MGST2 or GSTT2 or GSTZ1 or GSTT2B or GSTM1 or GSTM3 or MGST3 or PTGES or GSTO1 or GSTM4 or GSTA4 or GSTK1 or GSTM2

390. (No1)
   2.0276e-07 prot_P10620 [extracellular] + pmet_HMR_1119 [cytosol] → 12-oxo-c-LTB3 [cytosol]
   Genes: MGST1

391. (reversible) (arm)
   12-oxo-c-LTB3 → pmet_HMR_1119_REV  (cytosol)
   Genes: MGST1 or GSTP1 or MGST2 or GSTT2 or GSTZ1 or GSTT2B or GSTM1 or GSTM3 or MGST3 or PTGES or GSTO1 or GSTM4 or GSTA4 or GSTK1 or GSTM2

392. (reversible) (No1)
   2.8935e-08 prot_P10620 [extracellular] + pmet_HMR_1119_REV [cytosol] → 12-keto-LTB4 [cytosol] + GSH [cytosol]
   Genes: MGST1

393. (arm)
   12-keto-LTB4 + H+ + NADH → pmet_HMR_1228  (cytosol)
   Genes: PTGR1 or HSD17B12

394. (No1)
   3.7037e-06 prot_Q14914 [extracellular] + pmet_HMR_1228 [cytosol] → 10,11-dihydro-12-oxo-LTB4 [cytosol] + NAD+ [cytosol]
   Genes: PTGR1

395. (arm)
   10,11-dihydro-12-oxo-LTB4 + H+ + NADPH → pmet_HMR_1231  (cytosol)
   Genes: DHRS4 or CBR1 or CBR3

396. (No1)
   1.5518e-06 prot_Q9BTZ2 [extracellular] + pmet_HMR_1231 [cytosol] → 10,11-dihydro-LTB4 [cytosol] + NADP+ [cytosol]
   Genes: DHRS4

397. (reversible) (arm)
   10,11-dihydro-LTB4 + ATP + CoA → pmet_HMR_1263_REV  (cytosol)
   Genes: ACSL4 or ACSL3 or ACSL1 or ACSL5

398. (reversible) (No1)
   0.0095785 prot_O60488 [extracellular] + pmet_HMR_1263_REV [cytosol] → 10,11-dihydro-LTB4-CoA [cytosol] + AMP [cytosol] + PPi [cytosol]
   Genes: ACSL4

399. (arm)
   10,11-dihydro-LTB4-CoA + AMP + PPi → pmet_HMR_1263  (cytosol)
   Genes: ACSL4 or ACSL3 or ACSL1 or ACSL5

400. (No1)
   0.00023148 prot_O60488 [extracellular] + pmet_HMR_1263 [cytosol] → 10,11-dihydro-LTB4 [cytosol] + ATP [cytosol] + CoA [cytosol]
   Genes: ACSL4

401. (No2)
   0.00023148 prot_O95573 [extracellular] + pmet_HMR_1263 [cytosol] → 10,11-dihydro-LTB4 [cytosol] + ATP [cytosol] + CoA [cytosol]
   Genes: ACSL3

402. (No3)
   0.00023148 prot_P33121 [extracellular] + pmet_HMR_1263 [cytosol] → 10,11-dihydro-LTB4 [cytosol] + ATP [cytosol] + CoA [cytosol]
   Genes: ACSL1

403. (No4)
   0.00023148 prot_Q9ULC5 [extracellular] + pmet_HMR_1263 [cytosol] → 10,11-dihydro-LTB4 [cytosol] + ATP [cytosol] + CoA [cytosol]
   Genes: ACSL5

404. (reversible) (No2)
   0.0095785 prot_O95573 [extracellular] + pmet_HMR_1263_REV [cytosol] → 10,11-dihydro-LTB4-CoA [cytosol] + AMP [cytosol] + PPi [cytosol]
   Genes: ACSL3

405. (reversible) (No3)
   0.0095785 prot_P33121 [extracellular] + pmet_HMR_1263_REV [cytosol] → 10,11-dihydro-LTB4-CoA [cytosol] + AMP [cytosol] + PPi [cytosol]
   Genes: ACSL1

406. (reversible) (No4)
   0.0095785 prot_Q9ULC5 [extracellular] + pmet_HMR_1263_REV [cytosol] → 10,11-dihydro-LTB4-CoA [cytosol] + AMP [cytosol] + PPi [cytosol]
   Genes: ACSL5

407. (No2)
   1.5518e-06 prot_P16152 [extracellular] + pmet_HMR_1231 [cytosol] → 10,11-dihydro-LTB4 [cytosol] + NADP+ [cytosol]
   Genes: CBR1

408. (No3)
   1.5518e-06 prot_O75828 [extracellular] + pmet_HMR_1231 [cytosol] → 10,11-dihydro-LTB4 [cytosol] + NADP+ [cytosol]
   Genes: CBR3

409. (reversible) (arm)
   10,11-dihydro-12-oxo-LTB4 + H+ + NADPH → pmet_HMR_1280_REV  (cytosol)
   Genes: DHRS4 or CBR1 or CBR3

410. (reversible) (No1)
   1.5518e-06 prot_Q9BTZ2 [extracellular] + pmet_HMR_1280_REV [cytosol] → 10,11-dihydro-12-epi-LTB4 [cytosol] + NADP+ [cytosol]
   Genes: DHRS4

411. (arm)
   10,11-dihydro-12-epi-LTB4 + NADP+ → pmet_HMR_1280  (cytosol)
   Genes: DHRS4 or CBR1 or CBR3

412. (No1)
   1.1431e-06 prot_Q9BTZ2 [extracellular] + pmet_HMR_1280 [cytosol] → 10,11-dihydro-12-oxo-LTB4 [cytosol] + H+ [cytosol] + NADPH [cytosol]
   Genes: DHRS4

413. (No2)
   1.1431e-06 prot_P16152 [extracellular] + pmet_HMR_1280 [cytosol] → 10,11-dihydro-12-oxo-LTB4 [cytosol] + H+ [cytosol] + NADPH [cytosol]
   Genes: CBR1

414. (No3)
   1.1431e-06 prot_O75828 [extracellular] + pmet_HMR_1280 [cytosol] → 10,11-dihydro-12-oxo-LTB4 [cytosol] + H+ [cytosol] + NADPH [cytosol]
   Genes: CBR3

415. (reversible) (No2)
   1.5518e-06 prot_P16152 [extracellular] + pmet_HMR_1280_REV [cytosol] → 10,11-dihydro-12-epi-LTB4 [cytosol] + NADP+ [cytosol]
   Genes: CBR1

416. (reversible) (No3)
   1.5518e-06 prot_O75828 [extracellular] + pmet_HMR_1280_REV [cytosol] → 10,11-dihydro-12-epi-LTB4 [cytosol] + NADP+ [cytosol]
   Genes: CBR3

417. (No2)
   4.7893e-05 prot_Q53GQ0 [extracellular] + pmet_HMR_1228 [cytosol] → 10,11-dihydro-12-oxo-LTB4 [cytosol] + NAD+ [cytosol]
   Genes: HSD17B12

418. (reversible) (No2)
   2.8935e-08 prot_P09211 [extracellular] + pmet_HMR_1119_REV [cytosol] → 12-keto-LTB4 [cytosol] + GSH [cytosol]
   Genes: GSTP1

419. (reversible) (No3)
   2.8935e-08 prot_Q99735 [extracellular] + pmet_HMR_1119_REV [cytosol] → 12-keto-LTB4 [cytosol] + GSH [cytosol]
   Genes: MGST2

420. (reversible) (No4)
   2.8935e-08 prot_O43708 [extracellular] + pmet_HMR_1119_REV [cytosol] → 12-keto-LTB4 [cytosol] + GSH [cytosol]
   Genes: GSTZ1

421. (reversible) (No5)
   2.8935e-08 prot_P0CG30 [extracellular] + pmet_HMR_1119_REV [cytosol] → 12-keto-LTB4 [cytosol] + GSH [cytosol]
   Genes: GSTT2B

422. (reversible) (No6)
   2.8935e-08 prot_P09488 [extracellular] + pmet_HMR_1119_REV [cytosol] → 12-keto-LTB4 [cytosol] + GSH [cytosol]
   Genes: GSTM1

423. (reversible) (No7)
   2.8935e-08 prot_P21266 [extracellular] + pmet_HMR_1119_REV [cytosol] → 12-keto-LTB4 [cytosol] + GSH [cytosol]
   Genes: GSTM3

424. (reversible) (No8)
   2.8935e-08 prot_O14880 [extracellular] + pmet_HMR_1119_REV [cytosol] → 12-keto-LTB4 [cytosol] + GSH [cytosol]
   Genes: MGST3

425. (reversible) (No9)
   3.7037e-06 prot_O14684 [extracellular] + pmet_HMR_1119_REV [cytosol] → 12-keto-LTB4 [cytosol] + GSH [cytosol]
   Genes: PTGES

426. (reversible) (No10)
   2.8935e-08 prot_P78417 [extracellular] + pmet_HMR_1119_REV [cytosol] → 12-keto-LTB4 [cytosol] + GSH [cytosol]
   Genes: GSTO1

Subsystem: Leukotriene metabolism